One subsystem of 592026.3 (emmamglass/ProbioticsAndWomensHealth), a genome-scale metabolic model of Catonella morbi ATCC 51271: 34 reactions and 12 genes.
The model file names no subsystems; reactions are grouped by the subsystem or pathway that their identifiers have in BiGG, VMH, KEGG or MetaCyc, so a group may be only a fragment of its pathway.
Gene identifiers with a prefix, such as adc:FOC79_07200, appear to be sequence matches in KEGG and can belong to other species.

reaction | equation | compartment | EC | gene rule | PMID
2enoyl-acp reductase (c4:0) | Butyryl-ACP + NAD <-> But-2-enoyl-[acyl-carrier protein] + NADH + 2 H+ | cytosol | 1.3.1.9, 2.3.1.86 | adc:FOC79_07200 | -
Crotonoyl-[Acyl-Carrier-Protein] Hydratase | (R)-3-Hydroxybutanoyl-[acyl-carrier protein] <-> H2O + But-2-enoyl-[acyl-carrier protein] | cytosol | 4.2.1.58 | adc:FOC79_07225 | -
C-acyltransferase(decarboxylating, oxoacyl- and enoyl-reducing) | Myristoyl-ACP + NAD <-> (2E)-Tetradecenoyl-[acp] + NADH + 2 H+ | cytosol | 1.3.1.9, 2.3.1.86 | adc:FOC79_07200 | -
Fatty-Acid Synthase | HMA <-> H2O + (2E)-Tetradecenoyl-[acp] | cytosol | 2.3.1.85, 2.3.1.86, 4.2.1.59 | adc:FOC79_07225 | -
Trans Dodec-2-Enoyl-[Acp] Reductase | Dodecanoyl-ACP + NAD <-> (2E)-Dodecenoyl-[acp] + NADH + 2 H+ | cytosol | 1.3.1.9, 2.3.1.86 | adc:FOC79_07200 | -
Fatty-Acid Synthase | D-3-Hydroxydodecanoyl-[acp] <-> H2O + (2E)-Dodecenoyl-[acp] | cytosol | 2.3.1.85, 2.3.1.86, 4.2.1.58 | adc:FOC79_07225 | -
2enoyl-acp reductase (c16:0) | hexadecanoyl-acp + NAD <-> (2E)-Hexadecenoyl-[acp] + NADH + H+ | cytosol | 1.3.1.9, 2.3.1.86 | adc:FOC79_07200 | -
Fatty-Acid Synthase | 2 H+ + R-3-hydroxypalmitoyl-acyl-carrierprotein- <-> H2O + (2E)-Hexadecenoyl-[acp] | cytosol | 2.3.1.85, 2.3.1.86, 4.2.1.61 | adc:FOC79_07225 | -
Trans Oct-2-Enoyl-[Acp] Reductase | Octanoyl-ACP + NAD <-> (2E)-Octenoyl-[acp] + NADH + H+ | cytosol | 1.3.1.9, 2.3.1.86 | adc:FOC79_07200 | -
Fatty-Acid Synthase | (R)-3-Hydroxyoctanoyl-[acyl-carrier protein] <-> H2O + (2E)-Octenoyl-[acp] | cytosol | 2.3.1.85, 2.3.1.86, 4.2.1.58 | adc:FOC79_07225 | -
2enoyl-acp reductase (c10:0) | Decanoyl-ACP + NAD <-> (2E)-Decenoyl-[acp] + NADH + 2 H+ | cytosol | 1.3.1.9, 2.3.1.86 | adc:FOC79_07200 | -
Fatty-Acid Synthase | (R)-3-Hydroxydecanoyl-[acyl-carrier protein] <-> H2O + H+ + (2E)-Decenoyl-[acp] | cytosol | 2.3.1.85, 2.3.1.86, 4.2.1.58 | adc:FOC79_07225 | -
Trans Hex-2-Enoyl-[Acp]-Reductase | Hexanoyl-ACP + NAD <-> (2E)-Hexenoyl-[acp] + NADH + H+ | cytosol | 1.3.1.9, 2.3.1.86 | adc:FOC79_07200 | -
Fatty-Acid Synthase | D-3-Hydroxyhexanoyl-[acp] <-> H2O + (2E)-Hexenoyl-[acp] | cytosol | 2.3.1.85, 2.3.1.86, 4.2.1.58 | adc:FOC79_07225 | -
ACCOACr | ATP + Acetyl-CoA + H2CO3 -> Malonyl-CoA + ADP + Phosphate + H+ | cytosol | 6.4.1.2 | adc:FOC79_07230 or adc:FOC79_07235 or adc:FOC79_07220 or adc:FOC79_07240 | -
FabD | H+ + Malonyl-CoA + ACP <-> CoA + Malonyl-acyl-carrierprotein- | cytosol | 2.3.1.39, 2.3.1.85, 2.3.1.86 | adc:FOC79_07205 | -
3-oxo-hexanoyl-[acyl-carrier protein] synthase | Malonyl-acyl-carrierprotein- + Butyryl-ACP <-> 3-Oxohexanoyl-[acp] + ACP + CO2 | cytosol | 2.3.1.179, 2.3.1.180, 2.3.1.41 | adc:FOC79_07215 | -
3-Hydroxyhexanoyl-[Acyl-Carrier Protein] Reductase | D-3-Hydroxyhexanoyl-[acp] + NADP <-> NADPH + 3-Oxohexanoyl-[acp] | cytosol | 1.1.1.100, 2.3.1.85, 2.3.1.86 | adc:FOC79_06235 or dwd:DSCW_59060 or adc:FOC79_07210 | -
3-oxoacyl-[acyl-carrier-protein] synthase | Myristoyl-ACP + Malonyl-acyl-carrierprotein- <-> 3-oxohexadecanoyl-acp + CO2 + ACP | cytosol | 2.3.1.179, 2.3.1.180, 2.3.1.41 | adc:FOC79_07215 | -
(3R)-3-Hydroxypalmitoyl-[acyl-carrier-protein]:NADP+ oxidoreductase | R-3-hydroxypalmitoyl-acyl-carrierprotein- + NADP + 2 H+ <-> NADPH + 3-oxohexadecanoyl-acp | cytosol | 1.1.1.100, 2.3.1.85, 2.3.1.86 | adc:FOC79_06235 or dwd:DSCW_59060 or adc:FOC79_07210 | -
3-oxo-decanoyl-[acyl-carrier protein] synthase | Octanoyl-ACP + Malonyl-acyl-carrierprotein- <-> 3-oxodecanoyl-acp + CO2 + ACP | cytosol | 2.3.1.179, 2.3.1.180, 2.3.1.41 | adc:FOC79_07215 | -
(3R)-3-Hydroxydecanoyl-[acyl-carrier-protein]:NADP+ oxidoreductase | (R)-3-Hydroxydecanoyl-[acyl-carrier protein] + NADP <-> NADPH + H+ + 3-oxodecanoyl-acp | cytosol | 1.1.1.100, 2.3.1.85, 2.3.1.86 | adc:FOC79_06235 or dwd:DSCW_59060 or adc:FOC79_07210 | -
Beta-Ketoacyl-Acp Synthetase | Dodecanoyl-ACP + Malonyl-acyl-carrierprotein- <-> 3-oxotetradecanoyl-acp + CO2 + ACP | cytosol | 2.3.1.179, 2.3.1.180, 2.3.1.41 | adc:FOC79_07215 | -
3-Oxo-Meristoyl-[Acyl-Carrier Protein] Reductase | HMA + NADP <-> NADPH + 3-oxotetradecanoyl-acp | cytosol | 1.1.1.100, 2.3.1.85, 2.3.1.86 | adc:FOC79_06235 or dwd:DSCW_59060 or adc:FOC79_07210 | -
3-oxo-octanoyl-[acyl-carrier protein] synthase | H+ + Hexanoyl-ACP + Malonyl-acyl-carrierprotein- <-> 3-oxooctanoyl-acp + CO2 + ACP | cytosol | 2.3.1.179, 2.3.1.180, 2.3.1.41 | adc:FOC79_07215 | -
(3R)-3-Hydroxyoctanoyl-[acyl-carrier-protein]:NADP+ oxidoreductase | (R)-3-Hydroxyoctanoyl-[acyl-carrier protein] + NADP <-> NADPH + H+ + 3-oxooctanoyl-acp | cytosol | 1.1.1.100, 2.3.1.85, 2.3.1.86 | adc:FOC79_06235 or dwd:DSCW_59060 or adc:FOC79_07210 | -
Acetoacetyl-[Acyl-Carrier Protein] Synthase | Acetyl-ACP + Malonyl-acyl-carrierprotein- <-> Acetoacetyl-ACP + CO2 + ACP | cytosol | 2.3.1.179, 2.3.1.180, 2.3.1.41 | adc:FOC79_07215 | -
(3R)-3-Hydroxybutanoyl-[acyl-carrier protein]:NADP+ oxidoreductase | (R)-3-Hydroxybutanoyl-[acyl-carrier protein] + NADP <-> NADPH + Acetoacetyl-ACP | cytosol | 1.1.1.100, 2.3.1.85, 2.3.1.86 | adc:FOC79_06235 or dwd:DSCW_59060 or adc:FOC79_07210 | -
3-oxo-dodecanoyl-[acyl-carrier protein] synthase | Decanoyl-ACP + Malonyl-acyl-carrierprotein- <-> 3-oxododecanoyl-acp + CO2 + ACP | cytosol | 2.3.1.179, 2.3.1.180, 2.3.1.41 | adc:FOC79_07215 | -
3-Oxo-Dodecanoyl-[Acyl-Carrier Protein] Reductase | D-3-Hydroxydodecanoyl-[acp] + NADP <-> NADPH + 3-oxododecanoyl-acp | cytosol | 1.1.1.100, 2.3.1.85, 2.3.1.86 | adc:FOC79_06235 or dwd:DSCW_59060 or adc:FOC79_07210 | -
3-Oxoacyl-[Acyl-Carrier-Protein] Synthase Homolog | H+ + hexadecanoyl-acp + Malonyl-acyl-carrierprotein- <-> 3-Oxostearoyl-[acp] + CO2 + ACP | cytosol | 2.3.1.-, 2.3.1.179, 2.3.1.41 | adc:FOC79_07215 | -
Fatty-Acyl-Acp Hydrolase (N-C8:0) | H2O + Octanoyl-ACP <-> octanoate + H+ + ACP | cytosol | 3.1.2.-, 3.1.2.14 | adc:FOC79_08160 | -
Fatty-Acyl-Acp Hydrolase (N-C10:0) | H2O + Decanoyl-ACP <-> Decanoate + H+ + ACP | cytosol | 3.1.2.-, 3.1.2.14 | adc:FOC79_08160 | -
3.1.2.21-RXN | H2O + Dodecanoyl-ACP <-> ddca + H+ + ACP | cytosol | 3.1.2.14, 3.1.2.21 | adc:FOC79_08160 | -

Subsystem: Fatty acid biosynthesis